One subsystem of PheL1_transposed_filled_constrained (YahyaFarooqi/AntiGEM), a genome-scale metabolic model of Bacillus subtilis subsp. subtilis str. 168: 9 reactions and 10 genes.
The model file names no subsystems; reactions are grouped by the subsystem or pathway that their identifiers have in BiGG, VMH, KEGG or MetaCyc, so a group may be only a fragment of its pathway.

1. Tetrahydrodipicolinate acetyltransferase, EC 2.3.1.-, 2.3.1.89
   Acetyl-CoA + H2O + 2,3,4,5-Tetrahydrodipicolinate -> N Acetyl L 2 amino 6 oxopimelate + CoA  (cytosol)
   Genes: dapH
   Rhea 13086, 13085; KEGG R04364; MetaNetX MNXR95864

2. Acetyl L L diaminopimelate aminotransferase
   N Acetyl L 2 amino 6 oxopimelate + L-Glutamate -> N6 Acetyl LL 2 6 diaminopimelate + 2-Oxoglutarate  (cytosol)
   Genes: dapX
   MetaNetX MNXR95903

3. N6 acetyl LL 2 6 diaminoheptanedioate amidohydrolase
   N6 Acetyl LL 2 6 diaminopimelate + H2O <-> LL-2,6-Diaminoheptanedioate + Acetate  (cytosol)
   Genes: dapI
   MetaNetX MNXR95477

4. Histidinol phosphate transaminase, EC 2.6.1.9
   L-Glutamate + 3-(Imidazol-4-yl)-2-oxopropyl phosphate <-> 2-Oxoglutarate + H+ + L-Histidinol phosphate  (cytosol)
   Genes: hisH or hisC
   Rhea 23747, 23745; KEGG R03243; MetaNetX MNXR95852

5. Imidazole glycerol 3 phosphate synthase, EC 4.1.3.-, 2.4.2.-
   L-Glutamine + 5-[(5-phospho-1-deoxyribulos-1-ylamino)methylideneamino]-1-(5-phosphoribosyl)imidazole-4-carboxamide -> 5-Amino-1-(5-Phospho-D-ribosyl)imidazole-4-carboxamide + D-erythro-1-(Imidazol-4-yl)glycerol 3-phosphate + L-Glutamate + 2 H+  (cytosol)
   Genes: hisF
   Rhea 24796, 24794; KEGG R04558; MetaNetX MNXR100811

6. Imidazoleglycerol phosphate dehydratase, EC 4.2.1.19
   D-erythro-1-(Imidazol-4-yl)glycerol 3-phosphate + H+ -> H2O + 3-(Imidazol-4-yl)-2-oxopropyl phosphate  (cytosol)
   Genes: hisB
   Rhea 11041, 11043; KEGG R03457; MetaNetX MNXR100813

7. Ornithine transacetylase, EC 2.3.1.35
   N2-Acetyl-L-ornithine + L-Glutamate <-> N-Acetyl-L-glutamate + L Ornithine  (cytosol)
   Genes: argJ
   Rhea 15349, 15350; KEGG R02282; MetaNetX MNXR102221

8. Ornithine carbamoyltransferase, EC 2.1.3.3
   Carbamoyl phosphate + L Ornithine <-> L-Citrulline + H+ + Phosphate  (cytosol)
   Genes: argF
   Rhea 19514, 19516; KEGG R01398; MetaNetX MNXR102137

9. Phosphoribosyl AMP cyclohydrolase, EC 3.5.4.19
   H2O + H+ + 1-(5-Phosphoribosyl)-AMP -> 1-(5-Phosphoribosyl)-5-[(5-phosphoribosylamino)methylideneamino]imidazole-4-carboxamide  (cytosol)
   Genes: hisIE
   Rhea 20049, 20050; KEGG R04037; MetaNetX MNXR103154

Genes: dapH, dapX, dapI, hisH, hisC, hisF, hisB, argJ, argF, hisIE

Subsystem: Amino acids and related molecules